AGORA2 Salmonella enterica subsp enterica serovar Newport str JS09102: Zeatin biosynthesis
Organism: Salmonella enterica subsp enterica serovar Newport str JS09102
3 reactions and 3 genes.

1. 2-Isopentenyl-diphosphate:ATP delta2-isopentenyltransferase (2IPDPIPT)
   ATP + Dimethylallyl diphosphate + H+ ⇌ Isopentenyladenosine-5-triphosphate + Diphosphate  (cytosol)
   Genes: WP_000764711.1 or G209_RS33500

2. O-Acetyl-L-serine acetate-lyase (adding N6-substituted adenine) (ASAL)
   O-Acetyl-L-serine + trans-Zeatin ⇌ Acetate + H+ + Lupinate  (cytosol)
   Genes: WP_001109234.1

3. 2-Isopentenyl-diphosphate:ADP delta2-isopentenyltransferase (IPDPIPT)
   ADP + Dimethylallyl diphosphate + H+ ⇌ Isopnetenyladenosine-5-diphosphate + Diphosphate  (cytosol)
   Genes: WP_000764711.1 or G209_RS33500

Genes: WP_000764711.1, G209_RS33500, WP_001109234.1